Gut microbiome atlas model msp_0574c: One carbon pool by folate
Organism: Fusobacterium necrophorum (metagenomic species pangenome msp_0574c)
16 reactions.
The model file names no subsystems; reactions are grouped by the subsystem or pathway that their identifiers have in BiGG, VMH, KEGG or MetaCyc, so a group may be only a fragment of its pathway.

1. 5,6,7,8-Tetrahydrofolate:NAD+ oxidoreductase (rxn00684), EC 1.5.1.3
   NADH + H+ + Dihydrofolate => NAD + Tetrahydrofolate  (cytosol)

2. Formate:tetrahydrofolate ligase (ADP-forming) (rxn00690), EC 3.5.4.9, 6.3.4.3
   ATP + Formate + Tetrahydrofolate => ADP + Phosphate + 10-Formyltetrahydrofolate  (cytosol)

3. 5,10-Methenyltetrahydrofolate 5-hydrolase(decyclizing) (rxn01211), EC 3.5.4.9, 6.3.4.3
   H2O + 5-10-Methenyltetrahydrofolate <=> H+ + 10-Formyltetrahydrofolate  (cytosol)

4. 10-Formyltetrahydrofolate:L-methionyl-tRNA N-formyltransferase (rxn06538), EC 2.1.2.9
   10-Formyltetrahydrofolate + L-Methionyl-tRNA => H+ + Tetrahydrofolate + N-Formylmethionyl-tRNA  (cytosol)

5. dihydrofolate reductase (rxn12649), EC 1.5.1.3
   2 NADP + Tetrahydrofolate => 2 NADPH + 2 H+ + Folate  (cytosol)

6. 5,6,7,8-Tetrahydrofolate:NAD+ oxidoreductase (rxn14120), EC 1.5.1.3
   2 NAD + Tetrahydrofolate <=> 2 NADH + 2 H+ + Folate  (cytosol)

7. 5,6,7,8-Tetrahydrofolate:NADP+ oxidoreductase (rxn00686), EC 1.5.1.3
   NADPH + H+ + Dihydrofolate => NADP + Tetrahydrofolate  (cytosol)

8. 5,10-methylenetetrahydrofolate:NADP+ oxidoreductase (rxn00907), EC 1.5.1.5
   NADP + 5-10-Methylenetetrahydrofolate <=> NADPH + 5-10-Methenyltetrahydrofolate  (cytosol)

9. rxn03005, EC 2.1.2.2
   H2O + 5-10-Methenyltetrahydrofolate + GAR => 2 H+ + Tetrahydrofolate + N-Formyl-GAR  (cytosol)

10. 5-methyltetrahydrofolate:NADP+ oxidoreductase (rxn00910), EC 1.5.1.20, 1.7.99.5
   NADPH + H+ + 5-10-Methylenetetrahydrofolate => NADP + 5-Methyltetrahydrofolate  (cytosol)

11. Dihydrofolate:NAD+ oxidoreductase (rxn01601), EC 1.5.1.3
   NAD + Dihydrofolate => NADH + H+ + Folate  (cytosol)

12. Dihydrofolate:NADP+ oxidoreductase (rxn01602), EC 1.5.1.3
   NADP + Dihydrofolate => NADPH + H+ + Folate  (cytosol)

13. 5-Formyltetrahydrofolate cyclo-ligase (ADP-forming) (rxn01653), EC 6.3.3.2
   ATP + 5-Formyltetrahydrofolate => ADP + Phosphate + 5-10-Methenyltetrahydrofolate  (cytosol)

14. 5-Formiminotetrahydrofolate ammonia-lyase (cyclizing) (rxn01654), EC 4.3.1.4
   2 H+ + 5-Formiminotetrahydrofolate => NH3 + 5-10-Methenyltetrahydrofolate  (cytosol)

15. 5-Formyltetrahydrofolate:L-glutamate N-formiminotransferase (rxn02283), EC 2.1.2.5
   L-Glutamate + 5-Formyltetrahydrofolate => H+ + Tetrahydrofolate + N-Formyl-L-glutamate  (cytosol)

16. 5-methyltetrahydrofolate:NAD+ oxidoreductase (rxn04954), EC 1.5.1.20
   NADH + H+ + 5-10-Methylenetetrahydrofolate => NAD + 5-Methyltetrahydrofolate  (cytosol)